Riboflavin metabolism in Lactobacillus amylovorus (strain GRL 1118)
Subsystem of Path2Models BMID000000142174, a genome-scale metabolic model of Lactobacillus amylovorus (strain GRL 1118). It holds 4 reactions and 2 genes.
The model assigns no subsystems; reactions are grouped by the KEGG pathway of their KEGG reaction, so a group may be only a fragment of its pathway. Arrows are two-way because the pipeline did not curate directions.

- H(+) + ATP + flavin mononucleotide <-> diphosphate(3-) + FAD in the intracellular. ATP:FMN adenylyltransferase (EC 2.7.7.2), encoded by ribF [LAB52_06420]. KEGG R00161.
- H(+) + flavin mononucleotide + ADP <-> riboflavin + ATP in the intracellular. ATP:riboflavin 5'-phosphotransferase (EC 2.7.1.26), encoded by ribF [LAB52_06420]. KEGG R00549.
- H(+) + CDP + flavin mononucleotide <-> riboflavin + CTP(3-) in the intracellular. CTP:riboflavin 5'-phosphotransferase (EC 2.7.1.161), encoded by ribF [LAB52_06420]. KEGG R08574.
- H(+) + 6,7-dimethyl-8-(1-D-ribityl)lumazine + 2 H2O + phosphate <-> H(+) + 1-deoxy-L-glycero-tetrulose 4-phosphate + 5-amino-6-(D-ribitylamino)uracil in the intracellular. 5-amino-6-(D-ribitylamino)uracil butanedionetransferase (EC 2.5.1.78, 2.5.1.9), encoded by ribH [LAB52_05375]. KEGG R04457.